Purine metabolism in an organism or community that the file does not name
Subsystem of GFM_TBepimetabat3207_SEED_model (celawson87/reverseEcology), a genome-scale metabolic model of an organism or community that the file does not name. It holds 36 reactions and 18 genes.
The model file names no subsystems; reactions are grouped by the subsystem or pathway that their identifiers have in BiGG, VMH, KEGG or MetaCyc, so a group may be only a fragment of its pathway.

- ATP + 5'-Phosphoribosylformylglycinamidine <-> H+ + Phosphate + ADP + AIR in the cytosol_0. 2-(Formamido)-N1-(5-phosphoribosyl)acetamidine cyclo-ligase (EC 6.3.3.1), encoded by kb|g.236056.CDS.730.
- H+ + Phosphate + Deoxyguanosine <-> Guanine + deoxyribose-1-phosphate in the cytosol_0. Deoxyguanosine:orthophosphate ribosyltransferase (EC 2.4.2.4), encoded by kb|g.236056.CDS.1023.
- Guanine + PRPP -> GMP + PPi in the cytosol_0. GMP:pyrophosphate phosphoribosyltransferase (EC 2.4.2.7), encoded by kb|g.236056.CDS.622.
- ATP + GMP <-> ADP + GDP in the cytosol_0. ATP:(d)GMP phosphotransferase (EC 2.7.4.8), encoded by kb|g.236056.CDS.124.
- H+ + Phosphate + Guanosine <-> Ribose 1-phosphate + Guanine in the cytosol_0. guanosine:orthophosphate ribosyltransferase (EC 2.4.2.15), encoded by kb|g.236056.CDS.1023.
- H2O + Guanosine <-> Guanine + D-Ribose in the cytosol_0. Guanosine ribohydrolase (EC 3.2.2.8), encoded by kb|g.236056.CDS.26.
- H2O + Adenosine <-> D-Ribose + Adenine in the cytosol_0. Adenosine ribohydrolase (EC 3.2.2.8), encoded by kb|g.236056.CDS.26.
- Inosine + H2O <-> HYXN + D-Ribose in the cytosol_0. Inosine ribohydrolase (EC 3.2.2.8), encoded by kb|g.236056.CDS.26.
- H2O + Xanthosine <-> D-Ribose + XAN in the cytosol_0. Xanthosine ribohydrolase (EC 3.2.2.8), encoded by kb|g.236056.CDS.26.
- H+ + Xanthosine + Phosphate <-> Ribose 1-phosphate + XAN in the cytosol_0. Xanthosine:orthophosphate ribosyltransferase (EC 2.4.2.1), encoded by kb|g.236056.CDS.1023.
- XAN + PRPP -> XMP + PPi in the cytosol_0. XMP:pyrophosphate phosphoribosyltransferase (EC 2.4.2.22), encoded by kb|g.236056.CDS.622.
- ATP + XMP + H2O + L-Glutamine -> H+ + AMP + GMP + PPi + L-Glutamate in the cytosol_0. Xanthosine-5'-phosphate:L-glutamine amido-ligase (AMP-forming) (EC 6.3.5.2), encoded by kb|g.236056.CDS.1115.
- IMP + H2O + NAD <-> H+ + XMP + NADH in the cytosol_0. IMP:NAD+ oxidoreductase (EC 1.1.1.205), encoded by kb|g.236056.CDS.522 or kb|g.236056.CDS.1116 or kb|g.236056.CDS.1117.
- H+ + Adenosine + Phosphate <-> Ribose 1-phosphate + Adenine in the cytosol_0. Adenosine:orthophosphate ribosyltransferase (EC 2.4.2.1), encoded by kb|g.236056.CDS.1023.
- Deoxyadenosine + H+ + Phosphate <-> Adenine + deoxyribose-1-phosphate in the cytosol_0. Deoxyadenosine:orthophosphate ribosyltransferase (EC 2.4.2.4), encoded by kb|g.236056.CDS.1023.
- H+ + Deoxyinosine + Phosphate <-> HYXN + deoxyribose-1-phosphate in the cytosol_0. Deoxyinosine:orthophosphate ribosyltransferase (EC 2.4.2.4), encoded by kb|g.236056.CDS.1023.
- HYXN + PRPP -> IMP + PPi in the cytosol_0. IMP:pyrophosphate phosphoribosyltransferase (EC 2.4.2.8), encoded by kb|g.236056.CDS.622.
- IMP + H2O <-> FAICAR in the cytosol_0. IMP 1,2-hydrolase (decyclizing) (EC 3.5.4.10), encoded by kb|g.236056.CDS.1107 and kb|g.236056.CDS.1107.
- 10-Formyltetrahydrofolate + AICAR <-> Tetrahydrofolate + FAICAR in the cytosol_0. 10-Formyltetrahydrofolate:5'-phosphoribosyl-5-amino-4- (EC 2.1.2.3), encoded by kb|g.236056.CDS.1107 and kb|g.236056.CDS.1107.
- 10-Formyltetrahydrofolate + GAR <-> H+ + Tetrahydrofolate + N-Formyl-GAR in the cytosol_0. 10-Formyltetrahydrofolate:5'-phosphoribosylglycinamide (EC 2.1.2.2), encoded by kb|g.236056.CDS.1108.
- IMP + L-Aspartate + GTP -> 2 H+ + Phosphate + Adenylosuccinate + GDP in the cytosol_0. IMP:L-aspartate ligase (GDP-forming) (EC 6.3.4.4), encoded by kb|g.236056.CDS.1044.
- Inosine + H+ + Phosphate <-> Ribose 1-phosphate + HYXN in the cytosol_0. inosine:orthophosphate ribosyltransferase (EC 2.4.2.15), encoded by kb|g.236056.CDS.1023.
- Deoxyadenosine + H+ + H2O -> NH3 + Deoxyinosine in the cytosol_0. Deoxyadenosine aminohydrolase (EC 3.5.4.4), encoded by kb|g.236056.CDS.1028.
- ATP + GTP <-> AMP + Guanosine 5'-triphosphate,3'-diphosphate in the cytosol_0. ATP:GTP 3'-pyrophosphotransferase (EC 2.7.6.5), encoded by kb|g.236056.CDS.940.
- dAMP + ATP <-> dADP + ADP in the cytosol_0. ATP:AMP phosphotransferase (EC 2.7.4.3), encoded by kb|g.236056.CDS.1197.
- ATP + dADP <-> dATP + ADP in the cytosol_0. ATP:nucleoside-diphosphate phosphatransferase (EC 2.7.4.6), encoded by kb|g.236056.CDS.932.
- H+ + H2O + Adenosine -> Inosine + NH3 in the cytosol_0. Adenosine aminohydrolase (EC 3.5.4.4), encoded by kb|g.236056.CDS.1028.
- ATP + IDP <-> ITP + ADP in the cytosol_0. ATP:nucleoside-diphosphate phosphatransferase (EC 2.7.4.6), encoded by kb|g.236056.CDS.932.
- AMP + ATP <-> 2 ADP in the cytosol_0. ATP:AMP phosphotransferase (EC 2.7.4.3), encoded by kb|g.236056.CDS.1197.
- 5'-Phosphoribosyl-4-carboxy-5-aminoimidazole + H+ -> CO2 + AIR in the cytosol_0. 1-(5-Phospho-D-ribosyl)-5-amino-4-imidazolecarboxylate carboxy-lyase (EC 4.1.1.21), encoded by kb|g.236056.CDS.1039 or kb|g.236056.CDS.1040.
- dGMP + ATP <-> dGDP + ADP in the cytosol_0. ATP:(d)GMP phosphotransferase (EC 2.7.4.8), encoded by kb|g.236056.CDS.124.
- ATP + dGDP <-> dGTP + ADP in the cytosol_0. ATP:nucleoside-diphosphate phosphatransferase (EC 2.7.4.6), encoded by kb|g.236056.CDS.932.
- ATP + GDP <-> GTP + ADP in the cytosol_0. ATP:nucleoside-diphosphate phosphatransferase (EC 2.7.4.6), encoded by kb|g.236056.CDS.932.
- ATP + H2O -> H+ + Phosphate + ADP in the cytosol_0. ATP phosphohydrolase (protein-secreting) (EC 3.6.3.50), encoded by unknown gene.
- H+ + 5-Hydroxy-2-oxo-4-ureido-2,5-dihydro-1H-imidazole-5-carboxylate -> CO2 + (R)-Allantoin in the cytosol_0. rxn04457, encoded by unknown gene.
- H+ + 5-Hydroxy-2-oxo-4-ureido-2,5-dihydro-1H-imidazole-5-carboxylate -> Allantoin + CO2 in the cytosol_0. rxn04456 (EC 4.1.1.-), encoded by unknown gene.